Glycerophospholipid metabolism in Pseudoselenomonas ruminantium
Subsystem of 971.0 (lanl/friendlyNets), a genome-scale metabolic model of Pseudoselenomonas ruminantium. It holds 6 reactions and 6 genes.
The model file names no subsystems; reactions are grouped by the subsystem or pathway that their identifiers have in BiGG, VMH, KEGG or MetaCyc, so a group may be only a fragment of its pathway.

1. sn-Glycero-3-phosphocholine glycerophosphohydrolase, EC 3.1.4.2, 3.1.4.46
   Glycerophosphocholine + H2O => Choline + H+ + Glycerol-3-phosphate  (cytosol)
   Genes: SFB13689.1 or SFB13781.1

2. sn-Glycerol-3-phosphate:NADP+ 2-oxidoreductase, EC 1.1.1.94
   NADP + Glycerol-3-phosphate <=> NADPH + H+ + Glycerone-phosphate  (cytosol)
   Genes: SFB14705.1

3. sn-Glycerol-3-phosphate:NAD+ 2-oxidoreductase, EC 1.1.1.8, 1.1.1.94
   NAD + Glycerol-3-phosphate <=> NADH + H+ + Glycerone-phosphate  (cytosol)
   Genes: SFB14705.1

4. sn-Glycerol-3-phosphate:(acceptor) 2-oxidoreductase, EC 1.1.5.3, 1.1.99.5
   FAD + H+ + Glycerol-3-phosphate <=> Glycerone-phosphate + FADH2  (cytosol)
   Genes: SFB04512.1 or SFB04520.1

5. CTP:sn-glycerol-3-phosphate cytidylyltransferase, EC 2.7.7.39
   CTP + Glycerol-3-phosphate => CDPglycerol + PPi  (cytosol)
   Genes: SFB13680.1

6. sn-Glycero-3-phosphoethanolamine glycerophosphohydrolase, EC 3.1.4.2, 3.1.4.46
   Glycerophosphoethanolamine + H2O => Aminoethanol + H+ + Glycerol-3-phosphate  (cytosol)
   Genes: SFB13689.1 or SFB13781.1